Chloroalkane and chloroalkene degradation in Lacticaseibacillus casei
Subsystem of Lactobacillus casei Lc-10 (Tjmoutinho/Lactobacillus), a genome-scale metabolic model of Lacticaseibacillus casei. It holds 3 reactions and 3 genes.
The model file names no subsystems; reactions are grouped by the subsystem or pathway that their identifiers have in BiGG, VMH, KEGG or MetaCyc, so a group may be only a fragment of its pathway.

1. trans-3-Chloro-2-propene-1-ol:NAD+ oxidoreductase (rxn14054_c), EC 1.1.1.1
   NAD + trans-3-Chloro-2-propene-1-ol <-> NADH + H+ + 3-Chloroallyl aldehyde  (cytosol)
   Genes: 1051655_._5_._peg_._2186 or 1051655_._5_._peg_._708

2. cis-3-Chloro-2-propene-1-ol:NAD+ oxidoreductase (rxn14089_c), EC 1.1.1.1
   NAD + cis-3-Chloro-2-propene-1-ol <-> NADH + H+ + cis-3-Chloroallyl aldehyde  (cytosol)
   Genes: 1051655_._5_._peg_._2186 or 1051655_._5_._peg_._708

3. dichloromethane chloride-lyase (adding H2O; chloride-hydrolysing; formaldehyde-forming) (rxn00428_c), EC 4.5.1.3
   H2O + Dichloromethane <-> Formaldehyde + 2 H+ + 2 Cl-  (cytosol)
   Genes: 1051655_._5_._peg_._801